Pathway: Carbon metabolism - Streptomyces qinzhouensis
KEGG pathway sqz01200
Organism: Streptomyces qinzhouensis (Prokaryotes > Bacteria > Actinomycetota > Streptomyces)
Derived from the reference map by orthology, which does not show that the pathway is active here.
Class: Pathway map

Pentose phosphate pathway (Pentose phosphate cycle) (module M00004, complete in this genome):
1. beta-D-Glucose 6-phosphate => D-Glucono-1,5-lactone 6-phosphate. beta-D-Glucose 6-phosphate + NADP+ <=> D-Glucono-1,5-lactone 6-phosphate + NADPH + H+ (R02736, EC 1.1.1.363, 1.1.1.49). Catalysed by glucose-6-phosphate 1-dehydrogenase: FQU76_06290. Alternatively: beta-D-Glucose 6-phosphate + NAD+ <=> D-Glucono-1,5-lactone 6-phosphate + NADH + H+ (R10907, EC 1.1.1.363). Catalysed by glucose-6-phosphate 1-dehydrogenase: FQU76_06290.
2. D-Glucono-1,5-lactone 6-phosphate => 6-Phospho-D-gluconate. D-Glucono-1,5-lactone 6-phosphate + H2O <=> 6-Phospho-D-gluconate (R02035, EC 3.1.1.31). Catalysed by 6-phosphogluconolactonase: pgl (FQU76_06300).
3. 6-Phospho-D-gluconate => D-Ribulose 5-phosphate. 6-Phospho-D-gluconate + NADP+ <=> D-Ribulose 5-phosphate + CO2 + NADPH + H+ (R01528, EC 1.1.1.44). Catalysed by 6-phosphogluconate dehydrogenase: gnd (FQU76_16460), gndA (FQU76_31185). Alternatively: 6-Phospho-D-gluconate + NAD+ <=> D-Ribulose 5-phosphate + CO2 + NADH + H+ (R10221, EC 1.1.1.343). Catalysed by 6-phosphogluconate dehydrogenase: gnd, gndA.
4. D-Ribulose 5-phosphate <=> D-Xylulose 5-phosphate (R01529, EC 5.1.3.1). Catalysed by ribulose-phosphate 3-epimerase: rpe (FQU76_04115).
5. From the product of step 3: D-Ribulose 5-phosphate <=> D-Ribose 5-phosphate. D-Ribose 5-phosphate <=> D-Ribulose 5-phosphate (R01056, EC 5.3.1.6). Catalysed by ribose 5-phosphate isomerase B: FQU76_09570.
6. D-Ribose 5-phosphate + D-Xylulose 5-phosphate <=> Sedoheptulose 7-phosphate + D-Glyceraldehyde 3-phosphate. Sedoheptulose 7-phosphate + D-Glyceraldehyde 3-phosphate <=> D-Ribose 5-phosphate + D-Xylulose 5-phosphate (R01641, EC 2.2.1.1). Catalysed by transketolase: FQU76_02875, FQU76_06280.
7. Sedoheptulose 7-phosphate + D-Glyceraldehyde 3-phosphate <=> D-Erythrose 4-phosphate + D-Fructose 6-phosphate (R08575, EC 2.2.1.2). Catalysed by transaldolase: tal (FQU76_06285).
8. D-Erythrose 4-phosphate + D-Xylulose 5-phosphate <=> D-Fructose 6-phosphate + D-Glyceraldehyde 3-phosphate. D-Fructose 6-phosphate + D-Glyceraldehyde 3-phosphate <=> D-Erythrose 4-phosphate + D-Xylulose 5-phosphate (R01067, EC 2.2.1.1). Catalysed by transketolase: FQU76_02875, FQU76_06280.
9. D-Fructose 6-phosphate <=> alpha-D-Glucose 6-phosphate. alpha-D-Glucose 6-phosphate <=> D-Fructose 6-phosphate (R13199, EC 5.3.1.9). Catalysed by glucose-6-phosphate isomerase: FQU76_06315.
10. alpha-D-Glucose 6-phosphate <=> beta-D-Glucose 6-phosphate (R02739, EC 5.3.1.9). Catalysed by glucose-6-phosphate isomerase: FQU76_06315.

Glycolysis (Embden-Meyerhof pathway), glucose => pyruvate (module M00001, complete in this genome):
1. alpha-D-Glucose => alpha-D-Glucose 6-phosphate. ATP + alpha-D-Glucose <=> ADP + alpha-D-Glucose 6-phosphate (R01786, EC 2.7.1.2). Catalysed by glucokinase: FQU76_02100, FQU76_07230, FQU76_14275, FQU76_28005. Alternatively: Polyphosphate + alpha-D-Glucose <=> Polyphosphate + alpha-D-Glucose 6-phosphate (R02189, EC 2.7.1.63). Catalysed by polyphosphate glucokinase: FQU76_22560.
2. alpha-D-Glucose 6-phosphate <=> D-Fructose 6-phosphate. Reaction R13199 (FQU76_06315), as in step 9 of module M00004.
3. D-Fructose 6-phosphate => D-Fructose 1,6-bisphosphate. ATP + D-Fructose 6-phosphate <=> ADP + D-Fructose 1,6-bisphosphate (R00756, EC 2.7.1.11). Catalysed by ATP-dependent phosphofructokinase / diphosphate-dependent phosphofructokinase: FQU76_03170, FQU76_07195, FQU76_24055.
4. D-Fructose 1,6-bisphosphate <=> Glycerone phosphate + D-Glyceraldehyde 3-phosphate (R01068, EC 4.1.2.13). Catalysed by fructose-bisphosphate aldolase, class II: FQU76_14290, fbaA (FQU76_17725).
5. Glycerone phosphate <=> D-Glyceraldehyde 3-phosphate. D-Glyceraldehyde 3-phosphate <=> Glycerone phosphate (R01015, EC 5.3.1.1). Catalysed by triosephosphate isomerase (TIM): FQU76_06330.
6. D-Glyceraldehyde 3-phosphate <=> 3-Phospho-D-glyceroyl phosphate. D-Glyceraldehyde 3-phosphate + Orthophosphate + NAD+ <=> 3-Phospho-D-glyceroyl phosphate + NADH + H+ (R01061, EC 1.2.1.12). Catalysed by glyceraldehyde 3-phosphate dehydrogenase (phosphorylating): gap (FQU76_06340), FQU76_30520.
7. 3-Phospho-D-glyceroyl phosphate <=> 3-Phospho-D-glycerate. ATP + 3-Phospho-D-glycerate <=> ADP + 3-Phospho-D-glyceroyl phosphate (R01512, EC 2.7.2.3). Catalysed by phosphoglycerate kinase: FQU76_06335.
8. 3-Phospho-D-glycerate <=> 2-Phospho-D-glycerate. 2-Phospho-D-glycerate <=> 3-Phospho-D-glycerate (R01518, EC 5.4.2.11). Catalysed by 2,3-bisphosphoglycerate-dependent phosphoglycerate mutase: FQU76_14730.
9. 2-Phospho-D-glycerate <=> Phosphoenolpyruvate. 2-Phospho-D-glycerate <=> Phosphoenolpyruvate + H2O (R00658, EC 4.2.1.11). Catalysed by enolase 1/2/3: FQU76_12095.
10. Phosphoenolpyruvate => Pyruvate. ATP + Pyruvate <=> ADP + Phosphoenolpyruvate (R00200, EC 2.7.1.40). Catalysed by pyruvate kinase: pyk (FQU76_06610), pyk (FQU76_24040).

Citrate cycle (TCA cycle, Krebs cycle) (module M00009, complete in this genome):
1. Acetyl-CoA + Oxaloacetate <=> Citrate. Citrate + CoA <=> Acetyl-CoA + H2O + Oxaloacetate (R00351, EC 2.3.3.1, 2.3.3.5). Catalysed by citrate synthase: FQU76_10150, FQU76_13720; 2-methylcitrate synthase: FQU76_30875.
2. Citrate => Isocitrate. Citrate <=> cis-Aconitate + H2O (R01325, EC 4.2.1.3). Catalysed by aconitate hydratase A / 2-methylisocitrate dehydratase: acnA (FQU76_26910). Then: Isocitrate <=> cis-Aconitate + H2O (R01900, EC 4.2.1.3). Catalysed by aconitate hydratase A / 2-methylisocitrate dehydratase: acnA. Alternatively: Citrate <=> Isocitrate (R01324, EC 4.2.1.3). Catalysed by aconitate hydratase A / 2-methylisocitrate dehydratase: acnA.
3. Isocitrate => 2-Oxoglutarate. Isocitrate + NADP+ <=> Oxalosuccinate + NADPH + H+ (R01899, EC 1.1.1.42). Catalysed by isocitrate dehydrogenase: FQU76_02300. Then: Oxalosuccinate <=> 2-Oxoglutarate + CO2 (R00268, EC 1.1.1.42). Catalysed by isocitrate dehydrogenase: FQU76_02300. Alternatively: Isocitrate + NADP+ <=> 2-Oxoglutarate + CO2 + NADPH + H+ (R00267, EC 1.1.1.42). Catalysed by isocitrate dehydrogenase: FQU76_02300.
4. 2-Oxoglutarate + Enzyme N6-(lipoyl)lysine => [Dihydrolipoyllysine-residue succinyltransferase] S-succinyldihydrolipoyllysine. 2-Oxoglutarate + Thiamin diphosphate <=> 3-Carboxy-1-hydroxypropyl-ThPP + CO2 (R00621, EC 1.2.4.2). Catalysed by multifunctional 2-oxoglutarate metabolism enzyme: FQU76_23455. Then: 3-Carboxy-1-hydroxypropyl-ThPP + Enzyme N6-(lipoyl)lysine <=> [Dihydrolipoyllysine-residue succinyltransferase] S-succinyldihydrolipoyllysine + Thiamin diphosphate (R03316, EC 1.2.4.2). Catalysed by multifunctional 2-oxoglutarate metabolism enzyme: FQU76_23455. Alternatively: 2-Oxoglutarate + Enzyme N6-(lipoyl)lysine <=> [Dihydrolipoyllysine-residue succinyltransferase] S-succinyldihydrolipoyllysine + CO2 (R01700, EC 1.2.4.2). Catalysed by multifunctional 2-oxoglutarate metabolism enzyme: FQU76_23455.
5. [Dihydrolipoyllysine-residue succinyltransferase] S-succinyldihydrolipoyllysine => Succinyl-CoA + Enzyme N6-(dihydrolipoyl)lysine. Succinyl-CoA + Enzyme N6-(dihydrolipoyl)lysine <=> CoA + [Dihydrolipoyllysine-residue succinyltransferase] S-succinyldihydrolipoyllysine (R02570, EC 2.3.1.61). Catalysed by multifunctional 2-oxoglutarate metabolism enzyme: FQU76_23455.
6. Enzyme N6-(dihydrolipoyl)lysine => Enzyme N6-(lipoyl)lysine. Enzyme N6-(dihydrolipoyl)lysine + NAD+ <=> Enzyme N6-(lipoyl)lysine + NADH + H+ (R07618, EC 1.8.1.4). Catalysed by dihydrolipoyl dehydrogenase: lpdA (FQU76_07510).
- Alternative to steps 4-5: 2-Oxoglutarate <=> Succinyl-CoA. 2 Reduced ferredoxin + Succinyl-CoA + CO2 + 2 H+ <=> 2 Oxidized ferredoxin + 2-Oxoglutarate + CoA (R01197, EC 1.2.7.11, 1.2.7.3). Catalysed by 2-oxoglutarate/2-oxoacid ferredoxin oxidoreductase subunit alpha: FQU76_20340; 2-oxoglutarate/2-oxoacid ferredoxin oxidoreductase subunit beta: FQU76_20335.
7. Succinyl-CoA <=> Succinate. ATP + Succinate + CoA <=> ADP + Orthophosphate + Succinyl-CoA (R00405, EC 6.2.1.5). Catalysed by succinyl-CoA synthetase alpha subunit: sucD (FQU76_21215); succinyl-CoA synthetase beta subunit: sucC (FQU76_21210).
8. Succinate <=> Fumarate. Quinone + Succinate <=> Hydroquinone + Fumarate (R02164, EC 1.3.5.1). Catalysed by succinate dehydrogenase flavoprotein subunit: FQU76_21400, FQU76_22645, FQU76_31320; succinate dehydrogenase iron-sulfur subunit: FQU76_21395, FQU76_22640, FQU76_31325; succinate dehydrogenase cytochrome b subunit: sdhC (FQU76_21410), FQU76_31315; succinate dehydrogenase membrane anchor subunit: FQU76_21405.
9. Fumarate <=> (S)-Malate. (S)-Malate <=> Fumarate + H2O (R01082, EC 4.2.1.2). Catalysed by fumarate hydratase, class I: FQU76_22505; fumarate hydratase, class II: FQU76_22495.
10. (S)-Malate <=> Oxaloacetate. (S)-Malate + NAD+ <=> Oxaloacetate + NADH + H+ (R00342, EC 1.1.1.37). Catalysed by malate dehydrogenase: FQU76_21265.

Methylcitrate cycle (module M00982, complete in this genome):
1. Oxaloacetate + Propanoyl-CoA <=> 2-Methylcitrate. 2-Methylcitrate + CoA <=> Propanoyl-CoA + Oxaloacetate + H2O (R00931, EC 2.3.3.5). Catalysed by 2-methylcitrate synthase: FQU76_30875.
2. 2-Methylcitrate => 2-Methyl-trans-aconitate. Reaction R11263. No gene is listed for this step.
3. 2-Methyl-trans-aconitate => (Z)-But-2-ene-1,2,3-tricarboxylate. Reaction R11264. No gene is listed for this step.
- Alternative to steps 2-3: 2-Methylcitrate => (Z)-But-2-ene-1,2,3-tricarboxylate. 2-Methylcitrate <=> (Z)-But-2-ene-1,2,3-tricarboxylate + H2O (R04424, EC 4.2.1.79). Catalysed by 2-methylcitrate dehydratase: FQU76_30885.
4. (Z)-But-2-ene-1,2,3-tricarboxylate <=> (2S,3R)-3-Hydroxybutane-1,2,3-tricarboxylate. (2S,3R)-3-Hydroxybutane-1,2,3-tricarboxylate <=> (Z)-But-2-ene-1,2,3-tricarboxylate + H2O (R04425, EC 4.2.1.99). Catalysed by aconitate hydratase A / 2-methylisocitrate dehydratase: acnA.
5. (2S,3R)-3-Hydroxybutane-1,2,3-tricarboxylate <=> Succinate. (2S,3R)-3-Hydroxybutane-1,2,3-tricarboxylate <=> Pyruvate + Succinate (R00409, EC 4.1.3.30). Catalysed by methylisocitrate lyase: prpB (FQU76_30880).
6. Succinate <=> Fumarate. Reaction R02164 (FQU76_21400, FQU76_22645, FQU76_31320, FQU76_21395, FQU76_22640, FQU76_31325, sdhC, FQU76_31315, FQU76_21405), as in step 8 of module M00009.
7. Fumarate <=> (S)-Malate. Reaction R01082 (FQU76_22505, FQU76_22495), as in step 9 of module M00009.
8. (S)-Malate <=> Oxaloacetate. Reaction R00342 (FQU76_21265), as in step 10 of module M00009.

Glycine cleavage system (module M00621, complete in this genome):
1. Glycine + Lipoylprotein <=> [Protein]-S8-aminomethyldihydrolipoyllysine + CO2 (R03425, EC 1.4.4.2). Catalysed by glycine cleavage system P protein (glycine dehydrogenase): gcvP (FQU76_03690).
2. [Protein]-S8-aminomethyldihydrolipoyllysine + Tetrahydrofolate <=> Dihydrolipoylprotein + 5,10-Methylenetetrahydrofolate + Ammonia (R04125, EC 2.1.2.10). Catalysed by glycine cleavage system T protein (aminomethyltransferase): gcvT (FQU76_24400).
3. Dihydrolipoylprotein => Lipoylprotein. Dihydrolipoylprotein + NAD+ <=> Lipoylprotein + NADH + H+ (R03815, EC 1.8.1.4). Catalysed by dihydrolipoyl dehydrogenase: lpdA.
4. From the substrate of step 2: Glycine + Tetrahydrofolate => Ammonia + 5,10-Methylenetetrahydrofolate. Glycine + Tetrahydrofolate + NAD+ <=> 5,10-Methylenetetrahydrofolate + Ammonia + CO2 + NADH + H+ (R01221, EC 1.4.1.27). Catalysed by glycine cleavage system P protein (glycine dehydrogenase): gcvP; dihydrolipoyl dehydrogenase: lpdA; glycine cleavage system T protein (aminomethyltransferase): gcvT; glycine cleavage system H protein: gcvH (FQU76_24395).

Serine biosynthesis, glycerate-3P => serine (module M00020, complete in this genome):
1. 3-Phospho-D-glycerate => 3-Phosphonooxypyruvate. 3-Phospho-D-glycerate + NAD+ <=> 3-Phosphonooxypyruvate + NADH + H+ (R01513, EC 1.1.1.95). Catalysed by D-3-phosphoglycerate dehydrogenase / 2-oxoglutarate reductase: FQU76_09585, FQU76_24590, FQU76_32645.
2. 3-Phosphonooxypyruvate => O-Phospho-L-serine. O-Phospho-L-serine + 2-Oxoglutarate <=> 3-Phosphonooxypyruvate + L-Glutamate (R04173, EC 2.6.1.52). Catalysed by phosphoserine aminotransferase: serC (FQU76_13760).
3. O-Phospho-L-serine => L-Serine. O-Phospho-L-serine + H2O <=> L-Serine + Orthophosphate (R00582, EC 3.1.3.3). Catalysed by phosphoserine phosphatase: serB (FQU76_05750).

Propanoyl-CoA metabolism, propanoyl-CoA => succinyl-CoA (module M00741, complete in this genome):
1. Propanoyl-CoA => (S)-Methylmalonyl-CoA. ATP + Propanoyl-CoA + HCO3- <=> ADP + Orthophosphate + (S)-Methylmalonyl-CoA (R01859, EC 6.4.1.3). Catalysed by acetyl-CoA/propionyl-CoA/long-chain acyl-CoA carboxylase, biotin carboxylase, biotin carboxyl carrier protein: FQU76_21695; propionyl-CoA/long-chain acyl-CoA carboxylase carboxyl transferase subunit: FQU76_21710; acyl-CoA carboxylase epsilon subunit: FQU76_21705.
2. (S)-Methylmalonyl-CoA => (R)-Methylmalonyl-CoA. (R)-Methylmalonyl-CoA <=> (S)-Methylmalonyl-CoA (R02765, EC 5.1.99.1). Catalysed by methylmalonyl-CoA/ethylmalonyl-CoA epimerase: mce (FQU76_23945).
3. (R)-Methylmalonyl-CoA <=> Succinyl-CoA (R00833, EC 5.4.99.2). Catalysed by methylmalonyl-CoA mutase: FQU76_01800, scpA (FQU76_01805); methylmalonyl-CoA mutase, N-terminal domain: FQU76_21455.

Phosphate acetyltransferase-acetate kinase pathway, acetyl-CoA => acetate (module M00579, complete in this genome):
1. Acetyl-CoA <=> Acetyl phosphate. Acetyl-CoA + Orthophosphate <=> CoA + Acetyl phosphate (R00230, EC 2.3.1.8). Catalysed by phosphate acetyltransferase: FQU76_24050.
2. Acetyl phosphate <=> Acetate. ATP + Acetate <=> ADP + Acetyl phosphate (R00315, EC 2.7.2.1). Catalysed by acetate kinase: FQU76_24045.

Reductive pentose phosphate cycle (Calvin cycle) (module M00165, partly present):
1. CO2 + D-Ribulose 1,5-bisphosphate => 3-Phospho-D-glycerate. Reaction R00024. No gene is listed for this step.
2. 3-Phospho-D-glycerate <=> 3-Phospho-D-glyceroyl phosphate. Reaction R01512 (FQU76_06335), as in step 7 of module M00001.
3. 3-Phospho-D-glyceroyl phosphate <=> D-Glyceraldehyde 3-phosphate. Reaction R01061 (gap, FQU76_30520), as in step 6 of module M00001.
4. D-Glyceraldehyde 3-phosphate <=> Glycerone phosphate. Reaction R01015 (FQU76_06330), as in step 5 of module M00001.
5. D-Glyceraldehyde 3-phosphate + Glycerone phosphate <=> D-Fructose 1,6-bisphosphate. Reaction R01068 (FQU76_14290, fbaA), as in step 4 of module M00001.
6. D-Fructose 1,6-bisphosphate => D-Fructose 6-phosphate. D-Fructose 1,6-bisphosphate + H2O <=> D-Fructose 6-phosphate + Orthophosphate (R00762, EC 3.1.3.11). Catalysed by fructose-1,6-bisphosphatase II: glpX (FQU76_22520).
7. D-Fructose 6-phosphate + D-Glyceraldehyde 3-phosphate <=> D-Erythrose 4-phosphate + D-Xylulose 5-phosphate. Reaction R01067 (FQU76_02875, FQU76_06280), as in step 8 of module M00004.
8. D-Erythrose 4-phosphate + Glycerone phosphate => Sedoheptulose 1,7-bisphosphate. Sedoheptulose 1,7-bisphosphate <=> Glycerone phosphate + D-Erythrose 4-phosphate (R01829, EC 4.1.2.13). Catalysed by fructose-bisphosphate aldolase, class II: FQU76_14290, fbaA.
9. From the product of step 7: D-Erythrose 4-phosphate + D-Fructose 6-phosphate <=> Sedoheptulose 7-phosphate + D-Glyceraldehyde 3-phosphate. Reaction R08575 (tal), as in step 7 of module M00004.
10. From the product of step 8: Sedoheptulose 1,7-bisphosphate => Sedoheptulose 7-phosphate. Reaction R01845. No gene is listed for this step.
11. Sedoheptulose 7-phosphate + D-Glyceraldehyde 3-phosphate <=> D-Ribose 5-phosphate + D-Xylulose 5-phosphate. Reaction R01641 (FQU76_02875, FQU76_06280), as in step 6 of module M00004.
12. D-Ribose 5-phosphate <=> D-Ribulose 5-phosphate. Reaction R01056 (FQU76_09570), as in step 5 of module M00004.
13. From the product of step 11: D-Xylulose 5-phosphate <=> D-Ribulose 5-phosphate. Reaction R01529 (rpe), as in step 4 of module M00004.
14. D-Ribulose 5-phosphate => D-Ribulose 1,5-bisphosphate. Reaction R01523. No gene is listed for this step.

Reductive citrate cycle (Arnon-Buchanan cycle) (module M00173, partly present):
1. Acetyl-CoA <=> Pyruvate. 2 Reduced ferredoxin + Acetyl-CoA + CO2 + 2 H+ <=> 2 Oxidized ferredoxin + Pyruvate + CoA (R01196, EC 1.2.7.11). Catalysed by 2-oxoglutarate/2-oxoacid ferredoxin oxidoreductase subunit alpha: FQU76_20340; 2-oxoglutarate/2-oxoacid ferredoxin oxidoreductase subunit beta: FQU76_20335.
2. Pyruvate => Phosphoenolpyruvate. ATP + Pyruvate + Orthophosphate <=> AMP + Phosphoenolpyruvate + Diphosphate (R00206, EC 2.7.9.1). Catalysed by pyruvate, orthophosphate dikinase: FQU76_08995.
3. Phosphoenolpyruvate => Oxaloacetate. Orthophosphate + Oxaloacetate <=> H2O + Phosphoenolpyruvate + CO2 (R00345, EC 4.1.1.31). Catalysed by phosphoenolpyruvate carboxylase: FQU76_12320.
4. Oxaloacetate <=> (S)-Malate. Reaction R00342 (FQU76_21265), as in step 10 of module M00009.
5. (S)-Malate <=> Fumarate. Reaction R01082 (FQU76_22505, FQU76_22495), as in step 9 of module M00009.
6. Fumarate <=> Succinate. Reaction R02164 (FQU76_21400, FQU76_22645, FQU76_31320, FQU76_21395, FQU76_22640, FQU76_31325, sdhC, FQU76_31315, FQU76_21405), as in step 8 of module M00009.
7. Succinate <=> Succinyl-CoA. Reaction R00405 (sucD, sucC), as in step 7 of module M00009.
8. Succinyl-CoA <=> 2-Oxoglutarate. Reaction R01197 (FQU76_20340, FQU76_20335), as in the alternative to steps 4-5 of module M00009.
9. 2-Oxoglutarate <=> Isocitrate. Reaction R00267 (FQU76_02300), as in step 3 of module M00009.
10. Isocitrate => cis-Aconitate. Reaction R01900 (acnA), as in step 2 of module M00009.
11. cis-Aconitate => Citrate. Reaction R01325 (acnA), as in step 2 of module M00009.
12. Citrate => (3S)-Citryl-CoA. Reaction R01322. No gene is listed for this step.
13. (3S)-Citryl-CoA => Oxaloacetate + Acetyl-CoA. Reaction R00354. No gene is listed for this step.

Photorespiration (module M00532, partly present):
1. D-Ribulose 1,5-bisphosphate => 2-Phosphoglycolate + 3-Phospho-D-glycerate. Reaction R03140. No gene is listed for this step.
2. 2-Phosphoglycolate => Glycolate. Reaction R01334. No gene is listed for this step.
3. Glycolate + Oxygen => Glyoxylate + Hydrogen peroxide. Reaction R00475. No gene is listed for this step.
4. Hydrogen peroxide => Oxygen. 2 Hydrogen peroxide <=> Oxygen + 2 H2O (R00009, EC 1.11.1.6). Catalysed by catalase: FQU76_22480, FQU76_23145.
5. From the product of step 3: Glyoxylate + L-Glutamate => 2-Oxoglutarate + Glycine. Glycine + 2-Oxoglutarate <=> Glyoxylate + L-Glutamate (R00372, EC 2.6.1.44). Catalysed by alanine-glyoxylate transaminase / serine-glyoxylate transaminase / serine-pyruvate transaminase: FQU76_00880.
- Alternative to step 5: Glyoxylate => Glycine. L-Alanine + Glyoxylate <=> Pyruvate + Glycine (R00369, EC 2.6.1.44). Catalysed by alanine-glyoxylate transaminase / serine-glyoxylate transaminase / serine-pyruvate transaminase: FQU76_00880.
6. Glycine => L-Serine. 5,10-Methylenetetrahydrofolate + Glycine + H2O <=> Tetrahydrofolate + L-Serine (R00945, EC 2.1.2.1). Catalysed by glycine hydroxymethyltransferase: FQU76_21285, FQU76_23790, FQU76_24390.
7. L-Serine + Glyoxylate <=> Hydroxypyruvate + Glycine (R00588, EC 2.6.1.45). Catalysed by alanine-glyoxylate transaminase / serine-glyoxylate transaminase / serine-pyruvate transaminase: FQU76_00880.
8. Hydroxypyruvate => D-Glycerate. Reaction R01388 or R01392. No gene is listed for this step.
9. D-Glycerate => 3-Phospho-D-glycerate. Reaction R01514. No gene is listed for this step.
10. From the product of step 7: Glycine => Ammonia. Reaction R01221 (gcvP, lpdA, gcvT, gcvH), as in step 4 of module M00621.

Semi-phosphorylative Entner-Doudoroff pathway, gluconate => glycerate-3P (module M00308, partly present):
1. D-Gluconic acid => 2-Dehydro-3-deoxy-D-gluconate. Reaction R01538. No gene is listed for this step.
2. 2-Dehydro-3-deoxy-D-gluconate => 2-Dehydro-3-deoxy-6-phospho-D-gluconate. ATP + 2-Dehydro-3-deoxy-D-gluconate <=> ADP + 2-Dehydro-3-deoxy-6-phospho-D-gluconate (R01541, EC 2.7.1.45). Catalysed by 2-dehydro-3-deoxygluconokinase: FQU76_22110.
3. 2-Dehydro-3-deoxy-6-phospho-D-gluconate <=> D-Glyceraldehyde 3-phosphate + Pyruvate (R05605, EC 4.1.2.14). Catalysed by 2-dehydro-3-deoxyphosphogluconate aldolase / (4S)-4-hydroxy-2-oxoglutarate aldolase: eda (FQU76_08260).
4. D-Glyceraldehyde 3-phosphate <=> 3-Phospho-D-glyceroyl phosphate. Reaction R01061 (gap, FQU76_30520), as in step 6 of module M00001.
5. 3-Phospho-D-glyceroyl phosphate <=> 3-Phospho-D-glycerate. Reaction R01512 (FQU76_06335), as in step 7 of module M00001.

Further reactions:
- Acetyl-CoA => Malonyl-CoA. ATP + Acetyl-CoA + HCO3- <=> ADP + Orthophosphate + Malonyl-CoA (R00742, EC 6.4.1.2). Catalysed by acetyl-CoA/propionyl-CoA/long-chain acyl-CoA carboxylase, biotin carboxylase, biotin carboxyl carrier protein: FQU76_21695.
- 3-Hydroxypropionyl-CoA => Propenoyl-CoA. 3-Hydroxypropionyl-CoA <=> Propenoyl-CoA + H2O (R03045, EC 4.2.1.17). Catalysed by 3-hydroxyacyl-CoA dehydrogenase / enoyl-CoA hydratase / 3-hydroxybutyryl-CoA epimerase: FQU76_29155.
- Crotonoyl-CoA <=> (S)-3-Hydroxybutanoyl-CoA. (S)-3-Hydroxybutanoyl-CoA <=> Crotonoyl-CoA + H2O (R03026, EC 4.2.1.17). Catalysed by 3-hydroxyacyl-CoA dehydrogenase / enoyl-CoA hydratase / 3-hydroxybutyryl-CoA epimerase: FQU76_29155.
- (S)-3-Hydroxybutanoyl-CoA <=> Acetoacetyl-CoA. (S)-3-Hydroxybutanoyl-CoA + NAD+ <=> Acetoacetyl-CoA + NADH + H+ (R01975, EC 1.1.1.35). Catalysed by 3-hydroxyacyl-CoA dehydrogenase / enoyl-CoA hydratase / 3-hydroxybutyryl-CoA epimerase: FQU76_29155.
- Acetoacetyl-CoA <=> Acetyl-CoA. 2 Acetyl-CoA <=> CoA + Acetoacetyl-CoA (R00238, EC 2.3.1.9). Catalysed by acetyl-CoA C-acetyltransferase: FQU76_00850, FQU76_12030, FQU76_23950, FQU76_29150.
- (2S)-Ethylmalonyl-CoA <=> (2R)-Ethylmalonyl-CoA (R09979, EC 5.1.99.1). Catalysed by methylmalonyl-CoA/ethylmalonyl-CoA epimerase: mce.
- (2R)-Ethylmalonyl-CoA <=> (2S)-Methylsuccinyl-CoA (R09292, EC 5.4.99.63). Catalysed by ethylmalonyl-CoA mutase: FQU76_28250.
- (S)-Malate <=> Pyruvate. (S)-Malate + NAD+ <=> Pyruvate + CO2 + NADH + H+ (R00214, EC 1.1.1.38). Catalysed by malate dehydrogenase (oxaloacetate-decarboxylating): FQU76_11105, FQU76_23390.
- 5,10-Methylenetetrahydromethanopterin => 5-Methyl-5,6,7,8-tetrahydromethanopterin. 5,10-Methylenetetrahydromethanopterin + Reduced coenzyme F420 <=> 5-Methyl-5,6,7,8-tetrahydromethanopterin + Coenzyme F420 (R04464, EC 1.5.98.2). Catalysed by 5,10-methylenetetrahydromethanopterin reductase: FQU76_28675.
- Acetate => Acetyl-CoA. ATP + Acetate + CoA <=> AMP + Diphosphate + Acetyl-CoA (R00235, EC 6.2.1.1). Catalysed by acetyl-CoA synthetase: acs (FQU76_18310), FQU76_27765.
- 10-Formyltetrahydrofolate => 5,10-Methenyltetrahydrofolate. 5,10-Methenyltetrahydrofolate + H2O <=> 10-Formyltetrahydrofolate + H+ (R01655, EC 3.5.4.9). Catalysed by methylenetetrahydrofolate dehydrogenase (NADP+) / methenyltetrahydrofolate cyclohydrolase: FQU76_21250.
- 5,10-Methenyltetrahydrofolate => 5,10-Methylenetetrahydrofolate. 5,10-Methylenetetrahydrofolate + NADP+ <=> 5,10-Methenyltetrahydrofolate + NADPH (R01220, EC 1.5.1.5). Catalysed by methylenetetrahydrofolate dehydrogenase (NADP+) / methenyltetrahydrofolate cyclohydrolase: FQU76_21250.
- 5,10-Methylenetetrahydrofolate => 5-Methyltetrahydrofolate. 5-Methyltetrahydrofolate + NAD+ <=> 5,10-Methylenetetrahydrofolate + NADH + H+ (R07168, EC 1.5.1.54). Catalysed by methylenetetrahydrofolate reductase (NADH): metF (FQU76_07115).
- 3-Oxopropanoate => Acetyl-CoA. 3-Oxopropanoate + CoA + NAD+ <=> Acetyl-CoA + CO2 + NADH + H+ (R00705, EC 1.2.1.18, 1.2.1.27). Catalysed by malonate-semialdehyde dehydrogenase (acetylating) / methylmalonate-semialdehyde dehydrogenase: FQU76_10105.
- 3-Oxopropanoate => Acetyl-CoA. 3-Oxopropanoate + CoA + NADP+ <=> Acetyl-CoA + CO2 + NADPH + H+ (R00706, EC 1.2.1.18). Catalysed by malonate-semialdehyde dehydrogenase (acetylating) / methylmalonate-semialdehyde dehydrogenase: FQU76_10105.
- D-Ribose 5-phosphate <=> 5-Phospho-alpha-D-ribose 1-diphosphate. ATP + D-Ribose 5-phosphate <=> AMP + 5-Phospho-alpha-D-ribose 1-diphosphate (R01049, EC 2.7.6.1). Catalysed by ribose-phosphate pyrophosphokinase: FQU76_12295.
- 2-Oxoglutarate <=> L-Glutamate. L-Glutamate + NADP+ + H2O <=> 2-Oxoglutarate + Ammonia + NADPH + H+ (R00248, EC 1.4.1.3). Catalysed by glutamate dehydrogenase (NAD(P)+): FQU76_29420.
- L-Glutamate => L-threo-3-Methylaspartate. L-threo-3-Methylaspartate <=> L-Glutamate (R00262, EC 5.4.99.1). Catalysed by methylaspartate mutase sigma subunit: FQU76_02700; methylaspartate mutase epsilon subunit: FQU76_02705.
- (S)-Malate <=> Acetyl-CoA + Glyoxylate. (S)-Malate + CoA <=> Acetyl-CoA + H2O + Glyoxylate (R00472, EC 2.3.3.9). Catalysed by malate synthase: FQU76_27920.
- Pyruvate => Acetyl-CoA. Pyruvate + CoA + NAD+ <=> Acetyl-CoA + CO2 + NADH + H+ (R00209, EC 1.2.1.104). Catalysed by pyruvate dehydrogenase E1 component: aceE (FQU76_07525), aceE (FQU76_08600); dihydrolipoyl dehydrogenase: lpdA; pyruvate dehydrogenase E2 component (dihydrolipoyllysine-residue acetyltransferase): sucB (FQU76_07515).
- Crotonoyl-CoA => Butanoyl-CoA. Butanoyl-CoA + NADP+ <=> Crotonoyl-CoA + NADPH + H+ (R09738, EC 1.3.1.86). Catalysed by crotonyl-CoA reductase: ccrA (FQU76_28255), ccrA (FQU76_32240).
- (S)-3-Hydroxybutanoyl-CoA <=> Acetoacetyl-CoA. (S)-3-Hydroxybutanoyl-CoA + NADP+ <=> Acetoacetyl-CoA + NADPH + H+ (R01976, EC 1.1.1.157). Catalysed by 3-hydroxybutyryl-CoA dehydrogenase: FQU76_04720, FQU76_23880, FQU76_28490, FQU76_30835.
- 2-Oxoglutarate => Succinyl-CoA. 2-Oxoglutarate + CoA + NAD+ <=> Succinyl-CoA + CO2 + NADH + H+ (R08549, EC 1.2.1.105). Catalysed by dihydrolipoyl dehydrogenase: lpdA; multifunctional 2-oxoglutarate metabolism enzyme: FQU76_23455.
- alpha-D-Glucose 6-phosphate <=> beta-D-Fructose 6-phosphate (R02740, EC 5.3.1.9). Catalysed by glucose-6-phosphate isomerase: FQU76_06315.
- L-Serine => Ammonia + Pyruvate. L-Serine <=> Pyruvate + Ammonia (R00220, EC 4.3.1.17, 4.3.1.19). Catalysed by L-serine dehydratase: FQU76_24385; threonine dehydratase: FQU76_21475, FQU76_21825.
- D-Gluconic acid => 6-Phospho-D-gluconate. ATP + D-Gluconic acid <=> ADP + 6-Phospho-D-gluconate (R01737, EC 2.7.1.12). Catalysed by gluconokinase: FQU76_05185.
- Formaldehyde => Formate. S-(Hydroxymethyl)glutathione + NAD+ <=> S-Formylglutathione + NADH + H+ (R06983, EC 1.1.1.284). Catalysed by S-(hydroxymethyl)glutathione dehydrogenase / alcohol dehydrogenase: FQU76_08290, FQU76_30945.

Modules complete in this genome:
- Serine biosynthesis, glycerate-3P => serine (M00020)
- Citrate cycle, first carbon oxidation, oxaloacetate => 2-oxoglutarate (M00010)
- Citrate cycle, second carbon oxidation, 2-oxoglutarate => oxaloacetate (M00011)
- Glycolysis, core module involving three-carbon compounds (M00002)
- Pentose phosphate pathway (Pentose phosphate cycle) (M00004)
- PRPP biosynthesis, ribose-5P => PRPP (M00005)
- Pentose phosphate pathway, oxidative phase, glucose-6P => ribulose-5P (M00006)
- Glycolysis (Embden-Meyerhof pathway), glucose => pyruvate (M00001)
- Pentose phosphate pathway, non-oxidative phase, fructose-6P => ribose-5P (M00007)
- Citrate cycle (TCA cycle, Krebs cycle) (M00009)
- Propanoyl-CoA metabolism, propanoyl-CoA => succinyl-CoA (M00741)
- Glycine cleavage system (M00621)
- Phosphate acetyltransferase-acetate kinase pathway, acetyl-CoA => acetate (M00579)
- CAM (Crassulacean acid metabolism), dark (M00168)
- Pyruvate oxidation, pyruvate => acetyl-CoA (M00307)
- Methylcitrate cycle (M00982)
